Lactobacillus helveticus R0052 (Tjmoutinho/Lactobacillus): Tryptophan metabolism
Organism: Lactobacillus helveticus R0052
5 reactions and 5 genes.
The model file names no subsystems; reactions are grouped by the subsystem or pathway that their identifiers have in BiGG, VMH, KEGG or MetaCyc, so a group may be only a fragment of its pathway.

reaction | equation | compartment | EC | gene rule | PMID
rxn03360_c: 5-Hydroxykynurenamine decarboxy-lyase | CO2 + 5-Hydroxykynurenamine <=> H+ + 5-Hydroxykynurenine | cytosol | 4.1.1.28 | 880633_._7_._peg_._1238 or 880633_._7_._peg_._1239 or 880633_._7_._peg_._1240 or 880633_._7_._peg_._1241 | -
rxn00484_c: L-Tryptophan decarboxy-lyase | L-Tryptophan + H+ => CO2 + Tryptamine | cytosol | 4.1.1.105, 4.1.1.28 | 880633_._7_._peg_._1238 or 880633_._7_._peg_._1239 or 880633_._7_._peg_._1240 or 880633_._7_._peg_._1241 | -
rxn03366_c: rxn03366 | H2O + NADP + 5-(2'-Formylethyl)-4,6-dihydroxypicolinate <=> NADPH + 2 H+ + 5-(2'-Carboxyethyl)-4,6-dihydroxypicolinate | cytosol | 1.2.1.- | 880633_._7_._peg_._906 | -
rxn03365_c: rxn03365 | H2O + NAD + 5-(2'-Formylethyl)-4,6-dihydroxypicolinate <=> NADH + 2 H+ + 5-(2'-Carboxyethyl)-4,6-dihydroxypicolinate | cytosol | 1.2.1.- | 880633_._7_._peg_._906 | -
rxn01948_c: 5-Hydroxy-L-tryptophan decarboxy-lyase | H+ + 5-Hydroxy-L-tryptophan <=> CO2 + Serotonin | cytosol | 4.1.1.28 | 880633_._7_._peg_._1238 or 880633_._7_._peg_._1239 or 880633_._7_._peg_._1240 or 880633_._7_._peg_._1241 | -

Genes: 880633_._7_._peg_._1238, 880633_._7_._peg_._1239, 880633_._7_._peg_._1240, 880633_._7_._peg_._1241, 880633_._7_._peg_._906